One subsystem of AGORA2 Enterobacter cloacae EcWSU1, a genome-scale metabolic model of Enterobacter cloacae EcWSU1, version 2.01: 18 reactions and 22 genes.

1. D-Fructose 1-Phosphate D-Glyceraldehyde-3-Phosphate-Lyase, EC 4.1.2.13
   D-Fructose 1-phosphate <-> Dihydroxyacetone phosphate + D-Glyceraldehyde  (cytosol)
   Genes: g.23417.CDS.3888

2. L-fuculose 1-phosphate aldolase, EC 4.1.2.17
   L-Fuculose 1-phosphate <-> Dihydroxyacetone phosphate + (S)-lactaldehyde  (cytosol)
   Genes: g.23417.CDS.3405

3. Rhamnulose-1-phosphate aldolase, EC 4.1.2.19
   L-Rhamnulose 1-phosphate <-> Dihydroxyacetone phosphate + (S)-lactaldehyde  (cytosol)
   Genes: g.23417.CDS.4190

4. Triokinase, EC 2.7.1.28
   ATP + D-Glyceraldehyde -> ADP + Glyceraldehyde 3-phosphate + proton  (cytosol)
   Genes: g.23417.CDS.3532 or g.23417.CDS.3684

5. Fucokinase, EC 2.7.1.52
   ATP + L-fucose -> ADP + L-Fucose 1-phosphate + proton  (cytosol)
   Genes: g.23417.CDS.3227

6. Hexokinase (D-Mannose:ATP), EC 2.7.1.1, 2.7.1.7
   ATP + D-Mannose -> ADP + proton + D-Mannose 6-phosphate  (cytosol)

7. Mannose-6-Phosphate Isomerase, EC 5.3.1.8
   D-Mannose 6-phosphate <-> D-Fructose 6-phosphate  (cytosol)
   Genes: (g.23417.CDS.3966 or g.23417.CDS.1345) or g.23417.CDS.61

8. mannitol-1-phosphate 5-dehydrogenase, EC 1.1.1.17
   D-Mannitol 1-phosphate + Nicotinamide adenine dinucleotide <-> D-Fructose 6-phosphate + proton + Nicotinamide adenine dinucleotide - reduced  (cytosol)
   Genes: g.23417.CDS.139 or g.23417.CDS.139

9. sorbitol-6-phosphate dehydrogenase, EC 1.1.1.140
   Nicotinamide adenine dinucleotide + D-Sorbitol 6-phosphate <-> D-Fructose 6-phosphate + proton + Nicotinamide adenine dinucleotide - reduced  (cytosol)
   Genes: (g.23417.CDS.3731 or g.23417.CDS.4276) or (g.23417.CDS.3731 or g.23417.CDS.4276)

10. Phosphomannomutase, EC 5.4.2.8
   D-Mannose 1-phosphate <-> D-Mannose 6-phosphate  (cytosol)
   Genes: g.23417.CDS.2725

11. Mannose-1-Phosphate Guanylyltransferase (GDP), EC 2.7.7.22
   GDP + proton + D-Mannose 1-phosphate -> GDP-alpha-D-mannose(2-) + hydrogenphosphate  (cytosol)
   Genes: g.23417.CDS.2616 or g.23417.CDS.2616

12. GDP-D-Mannose Dehydratase, EC 4.2.1.47
   GDP-alpha-D-mannose(2-) -> GDP-4-dehydro-6-deoxy-alpha-D-mannose(2-) + Water  (cytosol)
   Genes: g.23417.CDS.2990

13. GDP-L-Fucose Synthase, EC 1.1.1.271
   GDP-4-dehydro-6-deoxy-alpha-D-mannose(2-) + proton + Nicotinamide adenine dinucleotide phosphate - reduced -> GDP-L-fucose(2-) + Nicotinamide adenine dinucleotide phosphate  (cytosol)
   Genes: g.23417.CDS.2098

14. Alpha-galactosidase (EC 3.2.1.22)
   Water + mannotriose (beta-1,4) <-> D-Galactose + Melibiose  (cytosol)
   Genes: g.23417.CDS.4317

15. L-rhamnose isomerase, EC 5.3.1.14
   L-Rhamnose <-> L-Rhamnulose  (cytosol)
   Genes: g.23417.CDS.4406 or g.23417.CDS.4406

16. rhamnulokinase, EC 2.7.1.5
   ATP + L-Rhamnulose -> ADP + proton + L-Rhamnulose 1-phosphate  (cytosol)
   Genes: g.23417.CDS.4080

17. xylose isomerase, EC 5.3.1.5
   D-glucose <-> D-Fructose  (cytosol)
   Genes: g.23417.CDS.671 or (g.23417.CDS.235 or g.23417.CDS.722)

18. Hexokinase (D-Fructose:ATP), EC 2.7.1.1, 2.7.1.4
   ATP + D-Fructose -> ADP + D-Fructose 6-phosphate + proton  (cytosol)

Genes: g.23417.CDS.3888, g.23417.CDS.3405, g.23417.CDS.3227, g.23417.CDS.2098, g.23417.CDS.2990, g.23417.CDS.139, g.23417.CDS.2616, g.23417.CDS.3966, g.23417.CDS.1345, g.23417.CDS.61, g.23417.CDS.4317, g.23417.CDS.2725, g.23417.CDS.4406, g.23417.CDS.4080, g.23417.CDS.4190, g.23417.CDS.3731, g.23417.CDS.4276, g.23417.CDS.3532, g.23417.CDS.3684, g.23417.CDS.671, g.23417.CDS.235, g.23417.CDS.722

Subsystem: Fructose and mannose metabolism